One subsystem of AGORA2 Streptococcus pneumoniae GA05248, a genome-scale metabolic model of Streptococcus pneumoniae GA05248, version 2.01: 3 reactions and 4 genes.

1. prephenate dehydrogenase, EC 1.3.1.12
   NAD+ + Prephenate -> 3-(4-hydroxyphenyl)pyruvate + CO2 + NADH  (cytosol)
   Genes: 760749.3.1246_15.peg
   MetaNetX MNXR4402

2. Tyrosine Transaminase, EC 2.6.1.1, 2.6.1.5, 2.6.1.57, 2.6.1.9
   2-Oxoglutarate + L-tyrosine <-> 3-(4-hydroxyphenyl)pyruvate + L-glutamate  (cytosol)
   Genes: 760749.3.1418_21.peg or 760749.3.23_18.peg
   KEGG R00734; MetaNetX MNXR105000

3. PrephenateNADP+ oxidoreductase(decarboxylating), EC 1.3.1.13
   NADP+ + Prephenate -> 3-(4-hydroxyphenyl)pyruvate + CO2 + NADPH  (cytosol)
   Genes: CN49_RS09225
   MetaNetX MNXR4403

Genes: 760749.3.1246_15.peg, CN49_RS09225, 760749.3.1418_21.peg, 760749.3.23_18.peg

Subsystem: Tyrosine metabolism